# Cardiolipin Biosynthesis CL(i-14:0/17:0/i-19:0/i-21:0) (SMP0691227)

Organism: Rattus norvegicus
Category: Metabolite Pathway / Metabolic
Propagated by homology from SMP0237560

## Summary
Cardiolipin (CL) is an important component of the inner mitochondrial membrane where it constitutes about 20% of the total lipid composition. It is essential for the optimal function of numerous enzymes that are involved in mitochondrial energy metabolism (Wikipedia). Cardiolipin biosynthesis occurs mainly in the mitochondria, but there also exists an alternative synthesis route for CDP-diacylglycerol that takes place in the endoplasmic reticulum. This second route may supplement this pathway. All membrane-localized enzymes are coloured dark green in the image. First, dihydroxyacetone phosphate (or glycerone phosphate) from glycolysis is used by the cytosolic enzyme glycerol-3-phosphate dehydrogenase [NAD(+)] to synthesize sn-glycerol 3-phosphate. Second, the mitochondrial outer membrane enzyme glycerol-3-phosphate acyltransferase esterifies an acyl-group to the sn-1 position of sn-glycerol 3-phosphate to form 1-acyl-sn-glycerol 3-phosphate (lysophosphatidic acid or LPA). Third, the enzyme 1-acyl-sn-glycerol-3-phosphate acyltransferase converts LPA into phosphatidic acid (PA or 1,2-diacyl-sn-glycerol 3-phosphate) by esterifying an acyl-group to the sn-2 position of the glycerol backbone. PA is then transferred to the inner mitochondrial membrane to continue cardiolipin synthesis. Fourth, magnesium-dependent phosphatidate cytidylyltransferase catalyzes the conversion of PA into CDP-diacylglycerol. Fifth, CDP-diacylglycerol--glycerol-3-phosphate 3-phosphatidyltransferase synthesizes phosphatidylglycerophosphate (PGP). Sixth, phosphatidylglycerophosphatase and protein-tyrosine phosphatase dephosphorylates PGP to form phosphatidylglycerol (PG). Last, cardiolipin synthase catalyzes the synthesis of cardiolipin by transferring a phosphatidyl group from a second CDP-diacylglycerol to PG. It requires a divalent metal cation cofactor.

## References
PMID 15057822, PMID 22673903, PMID 15489334, PMID 15632090